Lactobacillus plantarum strain CNW10 (Tjmoutinho/Lactobacillus): Transport
Organism: Lactiplantibacillus plantarum
107 reactions and 114 genes.
The model file names no subsystems; reactions are grouped by the subsystem or pathway that their identifiers have in BiGG, VMH, KEGG or MetaCyc, so a group may be only a fragment of its pathway.

reaction | equation | compartment | EC | gene rule | PMID
hydrogenase (ubiquinone-8: 2 protons) | 2 H+ [cytosol] + H2 [cytosol] + Ubiquinone-8 [cytosol] → 2 H+ [extracellular] + Ubiquinol-8 [cytosol] | several | 1.18.99.1 | 1590_._202_._peg_._1682 | -
L-methionine R-oxide transport via ABC system | H2O [cytosol] + ATP [cytosol] + L-methionine R-oxide [extracellular] → ADP [cytosol] + Phosphate [cytosol] + H+ [cytosol] + L-methionine R-oxide [cytosol] | several | - | (1590_._202_._peg_._2107 or 1590_._202_._peg_._2786 or 1590_._202_._peg_._76) and (1590_._202_._peg_._2109 or 1590_._202_._peg_._2785 or 1590_._202_._peg_._75) | -
Lead (Pb+2) ABC transporter | H2O [cytosol] + ATP [cytosol] + Pb [cytosol] → ADP [cytosol] + Phosphate [cytosol] + H+ [cytosol] + Pb [extracellular] | several | - | 1590_._202_._peg_._1972 or 1590_._202_._peg_._2001 or 1590_._202_._peg_._2614 | -
glycine transport in/out via proton symport | Glycine [extracellular] + H+ [extracellular] ⇌ Glycine [cytosol] + H+ [cytosol] | several | 2.A.3.1.- | 1590_._202_._peg_._1981 or 1590_._202_._peg_._2350 or 1590_._202_._peg_._2729 | -
oligopeptide-transporting ATPase | H2O [cytosol] + ATP [cytosol] + L-alanylglycine [extracellular] → ADP [cytosol] + Phosphate [cytosol] + H+ [cytosol] + L-alanylglycine [cytosol] | several | 3.6.3.23, 3.A.1.5.- | 1590_._202_._peg_._1636 or 1590_._202_._peg_._1638 or 1590_._202_._peg_._1637 or (1590_._202_._peg_._1120 or 1590_._202_._peg_._1640 or 1590_._202_._peg_._2230 or 1590_._202_._peg_._2231 or 1590_._202_._peg_._3012 or 1590_._202_._peg_._3032 or 1590_._202_._peg_._953) | -
Dipeptide transport via ABC system (ala-thr) | H2O [cytosol] + ATP [cytosol] + ala-L-Thr-L [extracellular] → ADP [cytosol] + Phosphate [cytosol] + H+ [cytosol] + ala-L-Thr-L [cytosol] | several | 3.A.1.5.- | 1590_._202_._peg_._1636 or 1590_._202_._peg_._1638 or 1590_._202_._peg_._1637 or (1590_._202_._peg_._1120 or 1590_._202_._peg_._1640 or 1590_._202_._peg_._2230 or 1590_._202_._peg_._2231 or 1590_._202_._peg_._3012 or 1590_._202_._peg_._3032 or 1590_._202_._peg_._953) | -
Dipeptide transport via ABC system (ala-glu) | H2O [cytosol] + ATP [cytosol] + ala-L-glu-L [extracellular] → ADP [cytosol] + Phosphate [cytosol] + H+ [cytosol] + ala-L-glu-L [cytosol] | several | 3.A.1.5.- | 1590_._202_._peg_._1636 or 1590_._202_._peg_._1638 or 1590_._202_._peg_._1637 or (1590_._202_._peg_._1120 or 1590_._202_._peg_._1640 or 1590_._202_._peg_._2230 or 1590_._202_._peg_._2231 or 1590_._202_._peg_._3012 or 1590_._202_._peg_._3032 or 1590_._202_._peg_._953) | -
salicin transport via PEP:Pyr PTS | Phosphoenolpyruvate [cytosol] + Salicin [extracellular] ⇌ Pyruvate [cytosol] + Salicin-6P [cytosol] | several | - | (1590_._202_._peg_._1312 or 1590_._202_._peg_._378 or 1590_._202_._peg_._692 or 1590_._202_._peg_._706) and (1590_._202_._peg_._1312 or 1590_._202_._peg_._692 or 1590_._202_._peg_._706) and (1590_._202_._peg_._1312 or 1590_._202_._peg_._692 or 1590_._202_._peg_._706) and 1590_._202_._peg_._979 | -
D-glucosamine transport via PEP:Pyr PTS | Phosphoenolpyruvate [cytosol] + GLUM [extracellular] ⇌ Pyruvate [cytosol] + D-Glucosamine phosphate [cytosol] | several | - | 1590_._202_._peg_._979 | -
D-fructose transport via PEP:Pyr PTS | Phosphoenolpyruvate [cytosol] + D-Fructose [extracellular] ⇌ Pyruvate [cytosol] + D-fructose-1-phosphate [cytosol] | several | - | (1590_._202_._peg_._1586 or 1590_._202_._peg_._701 or 1590_._202_._peg_._702) and (1590_._202_._peg_._1586 or 1590_._202_._peg_._701 or 1590_._202_._peg_._702) and 1590_._202_._peg_._1586 and 1590_._202_._peg_._979 | -
mannitol transport via PEP:Pyr PTS | Phosphoenolpyruvate [cytosol] + D-Mannitol [extracellular] ⇌ Pyruvate [cytosol] + D-mannitol-1-phosphate [cytosol] | several | - | 1590_._202_._peg_._2199 and 1590_._202_._peg_._2201 and 1590_._202_._peg_._2201 and 1590_._202_._peg_._979 | -
maltose transport via PEP:Pyr PTS | Phosphoenolpyruvate [cytosol] + Maltose [extracellular] ⇌ Pyruvate [cytosol] + maltose-6-phosphate [cytosol] | several | - | 1590_._202_._peg_._979 | -
sucrose transport via PEP:Pyr PTS | Phosphoenolpyruvate [cytosol] + Sucrose [extracellular] ⇌ Pyruvate [cytosol] + 6-Phosphosucrose [cytosol] | several | - | (1590_._202_._peg_._2243 or 1590_._202_._peg_._2470) and (1590_._202_._peg_._2243 or 1590_._202_._peg_._2470) and 1590_._202_._peg_._979 | -
Galactitol transport via PEP:Pyr PTS | Phosphoenolpyruvate [cytosol] + Dulcose [extracellular] ⇌ Pyruvate [cytosol] + Galactitol 1-phosphate [cytosol] | several | - | 1590_._202_._peg_._674 and 1590_._202_._peg_._675 and 1590_._202_._peg_._979 | -
N-Acetyl-D-glucosamine transport via PEP:Pyr PTS | Phosphoenolpyruvate [cytosol] + N-Acetyl-D-glucosamine [extracellular] ⇌ Pyruvate [cytosol] + N-Acetyl-D-glucosamine 6-phosphate [cytosol] | several | - | (1590_._202_._peg_._2066 or 1590_._202_._peg_._800) and (1590_._202_._peg_._2066 or 1590_._202_._peg_._800) and 1590_._202_._peg_._979 | -
arbutin transport via PEP:Pyr PTS | Phosphoenolpyruvate [cytosol] + Ursin [extracellular] ⇌ Pyruvate [cytosol] + Arbutin-6P [cytosol] | several | - | (1590_._202_._peg_._1312 or 1590_._202_._peg_._378 or 1590_._202_._peg_._692 or 1590_._202_._peg_._706) and (1590_._202_._peg_._1312 or 1590_._202_._peg_._692 or 1590_._202_._peg_._706) and (1590_._202_._peg_._1312 or 1590_._202_._peg_._692 or 1590_._202_._peg_._706) and 1590_._202_._peg_._979 | -
D-sorbitol transport via PEP:Pyr PTS | Phosphoenolpyruvate [cytosol] + Sorbitol [extracellular] ⇌ Pyruvate [cytosol] + Sorbitol 6-phosphate [cytosol] | several | - | 1590_._202_._peg_._2983 and 1590_._202_._peg_._2985 and 1590_._202_._peg_._979 | -
D-mannose transport via PEP:Pyr PTS | Phosphoenolpyruvate [cytosol] + D-Mannose [extracellular] ⇌ Pyruvate [cytosol] + D-mannose-6-phosphate [cytosol] | several | - | 1590_._202_._peg_._546 or ((1590_._202_._peg_._542 or 1590_._202_._peg_._543 or 1590_._202_._peg_._548) and (1590_._202_._peg_._542 or 1590_._202_._peg_._543 or 1590_._202_._peg_._548) and 1590_._202_._peg_._547 and 1590_._202_._peg_._979) | -
D-glucose transport via PEP:Pyr PTS | D-Glucose [extracellular] + Phosphoenolpyruvate [cytosol] ⇌ Pyruvate [cytosol] + D-glucose-6-phosphate [cytosol] | several | - | 1590_._202_._peg_._979 | -
trehalose transport via PEP:Pyr PTS | Phosphoenolpyruvate [cytosol] + TRHL [extracellular] ⇌ Pyruvate [cytosol] + Trehalose 6-phosphate [cytosol] | several | - | (1590_._202_._peg_._2179 or 1590_._202_._peg_._2180 or 1590_._202_._peg_._2451) and (1590_._202_._peg_._2179 or 1590_._202_._peg_._2180 or 1590_._202_._peg_._2451) and 1590_._202_._peg_._979 | -
cellobiose transport via PEP:Pyr PTS | Phosphoenolpyruvate [cytosol] + CELB [extracellular] ⇌ Pyruvate [cytosol] + cellobiose 6-phoshate [cytosol] | several | - | ((1590_._202_._peg_._139 or 1590_._202_._peg_._379) and (1590_._202_._peg_._1706 or 1590_._202_._peg_._2163 or 1590_._202_._peg_._2546 or 1590_._202_._peg_._2650 or 1590_._202_._peg_._290 or 1590_._202_._peg_._293 or 1590_._202_._peg_._377 or 1590_._202_._peg_._711)) or (1590_._202_._peg_._138 or 1590_._202_._peg_._2651 or 1590_._202_._peg_._378) | -
Cadmium-translocating P-type ATPase | H2O [cytosol] + ATP [cytosol] + Cd2+ [cytosol] → ADP [cytosol] + Phosphate [cytosol] + H+ [cytosol] + Cd2+ [extracellular] | several | 3.6.3.3, 3.6.3.46, 3.A.3.-.- | 1590_._202_._peg_._1972 or 1590_._202_._peg_._2001 or 1590_._202_._peg_._2614 | -
ATP phosphohydrolase (glycerol-3-phosphate-importing) | H2O [cytosol] + ATP [cytosol] + Glycerol-3-phosphate [extracellular] → ADP [cytosol] + Phosphate [cytosol] + H+ [cytosol] + Glycerol-3-phosphate [cytosol] | several | 3.6.3.20, 7.6.2.j | 1590_._202_._peg_._431 or 1590_._202_._peg_._432 | -
H2Ot5 | H2O [cytosol] → H2O [extracellular] | several | - | - | -
Na+/glutamate symport | L-Glutamate [extracellular] + Na+ [extracellular] ⇌ L-Glutamate [cytosol] + Na+ [cytosol] | several | - | 1590_._202_._peg_._1148 | -
L-arabinose transport via proton symport | H+ [extracellular] + L-Arabinose [extracellular] ⇌ H+ [cytosol] + L-Arabinose [cytosol] | several | - | 1590_._202_._peg_._665 | -
oligopeptide-transporting ATPase | H2O [cytosol] + ATP [cytosol] + Cys-Gly [extracellular] → ADP [cytosol] + Phosphate [cytosol] + H+ [cytosol] + Cys-Gly [cytosol] | several | 3.6.3.23, 3.A.1.5.- | 1590_._202_._peg_._1636 or 1590_._202_._peg_._1638 or 1590_._202_._peg_._1637 or (1590_._202_._peg_._1120 or 1590_._202_._peg_._1640 or 1590_._202_._peg_._2230 or 1590_._202_._peg_._2231 or 1590_._202_._peg_._3012 or 1590_._202_._peg_._3032 or 1590_._202_._peg_._953) | -
D-gluconate transport via proton symport, reversible | H+ [extracellular] + GLCN [extracellular] ⇌ H+ [cytosol] + GLCN [cytosol] | several | - | 1590_._202_._peg_._1651 | -
Ammonia transport via diffusion | NH3 [extracellular] ⇌ NH3 [cytosol] | several | - | 1590_._202_._peg_._2097 | -
iron (II) transport via ABC system | H2O [cytosol] + ATP [cytosol] + Fe2+ [extracellular] → ADP [cytosol] + Phosphate [cytosol] + H+ [cytosol] + Fe2+ [cytosol] | several | - | 1590_._202_._peg_._1914 | -
oligopeptide-transporting ATPase | H2O [cytosol] + ATP [cytosol] + Gly-Met [extracellular] → ADP [cytosol] + Phosphate [cytosol] + H+ [cytosol] + Gly-Met [cytosol] | several | 3.6.3.23, 3.A.1.5.- | 1590_._202_._peg_._1636 or 1590_._202_._peg_._1638 or 1590_._202_._peg_._1637 or (1590_._202_._peg_._1120 or 1590_._202_._peg_._1640 or 1590_._202_._peg_._2230 or 1590_._202_._peg_._2231 or 1590_._202_._peg_._3012 or 1590_._202_._peg_._3032 or 1590_._202_._peg_._953) | -
phosphate-transporting ATPase | H2O [cytosol] + ATP [cytosol] + Phosphate [extracellular] ⇌ ADP [cytosol] + 2 Phosphate [cytosol] + H+ [cytosol] | several | 3.6.3.27, 3.A.1.7.-, 7.3.2.1 | (1590_._202_._peg_._903 or 1590_._202_._peg_._913) and (1590_._202_._peg_._916 or 1590_._202_._peg_._917) and 1590_._202_._peg_._914 and 1590_._202_._peg_._915 | -
nonpolar-amino-acid-transporting ATPase | H2O [cytosol] + ATP [cytosol] + L-Methionine [extracellular] → ADP [cytosol] + Phosphate [cytosol] + L-Methionine [cytosol] + H+ [cytosol] | several | 3.6.3.22 | (1590_._202_._peg_._2107 or 1590_._202_._peg_._2786 or 1590_._202_._peg_._76) and (1590_._202_._peg_._2109 or 1590_._202_._peg_._2785 or 1590_._202_._peg_._75) | -
cytochrome oxidase bo3 (ubiquinol-8: 2.5 protons) | 0.5 O2 [cytosol] + 2.5 H+ [cytosol] + Ubiquinol-8 [cytosol] → H2O [cytosol] + 2.5 H+ [extracellular] + Ubiquinone-8 [cytosol] | several | - | 1590_._202_._peg_._1682 and 1590_._202_._peg_._1683 | -
Choline ABC transport | H2O [cytosol] + ATP [cytosol] + Choline sulfate [extracellular] → ADP [cytosol] + Phosphate [cytosol] + H+ [cytosol] + Choline sulfate [cytosol] | several | - | 1590_._202_._peg_._2913 | -
zinc transport via ABC system | H2O [cytosol] + ATP [cytosol] + Zn2+ [extracellular] → ADP [cytosol] + Phosphate [cytosol] + Zn2+ [cytosol] + H+ [cytosol] | several | 3.A.1.15.-, 7.2.2.s | 1590_._202_._peg_._316 | -
choline transport via ABC system | H2O [cytosol] + ATP [cytosol] + Choline [extracellular] → ADP [cytosol] + Phosphate [cytosol] + H+ [cytosol] + Choline [cytosol] | several | - | 1590_._202_._peg_._2913 | -
oligopeptide-transporting ATPase | H2O [cytosol] + ATP [cytosol] + ala-L-asp-L [extracellular] → ADP [cytosol] + Phosphate [cytosol] + H+ [cytosol] + ala-L-asp-L [cytosol] | several | 3.6.3.23, 3.A.1.5.- | 1590_._202_._peg_._1636 or 1590_._202_._peg_._1638 or 1590_._202_._peg_._1637 or (1590_._202_._peg_._1120 or 1590_._202_._peg_._1640 or 1590_._202_._peg_._2230 or 1590_._202_._peg_._2231 or 1590_._202_._peg_._3012 or 1590_._202_._peg_._3032 or 1590_._202_._peg_._953) | -
Gly-Phe ABC transporters | H2O [cytosol] + ATP [cytosol] + Gly-Phe [extracellular] → ADP [cytosol] + Phosphate [cytosol] + H+ [cytosol] + Gly-Phe [cytosol] | several | 3.A.1.5.- | 1590_._202_._peg_._1636 or 1590_._202_._peg_._1638 or 1590_._202_._peg_._1637 or (1590_._202_._peg_._1120 or 1590_._202_._peg_._1640 or 1590_._202_._peg_._2230 or 1590_._202_._peg_._2231 or 1590_._202_._peg_._3012 or 1590_._202_._peg_._3032 or 1590_._202_._peg_._953) | -
D-serine transport via proton symport | H+ [extracellular] + D-Serine [extracellular] ⇌ H+ [cytosol] + D-Serine [cytosol] | several | 2.A.3.1.- | 1590_._202_._peg_._1981 or 1590_._202_._peg_._2350 or 1590_._202_._peg_._2729 | -
SERt2 | L-Serine [extracellular] + H+ [extracellular] ⇌ L-Serine [cytosol] + H+ [cytosol] | several | 2.A.42.-.- | (1590_._202_._peg_._1981 or 1590_._202_._peg_._2350 or 1590_._202_._peg_._2729) or 1590_._202_._peg_._336 | -
D-xylose transport in via proton symport | H+ [extracellular] + Xylose [extracellular] ⇌ H+ [cytosol] + Xylose [cytosol] | several | - | 1590_._202_._peg_._665 or (1590_._202_._peg_._1231 or 1590_._202_._peg_._2118) | -
ferrichrome transport via ABC system | H2O [cytosol] + ATP [cytosol] + Ferrichrome [extracellular] → ADP [cytosol] + Phosphate [cytosol] + H+ [cytosol] + Ferrichrome [cytosol] | several | - | 1590_._202_._peg_._2570 | -
D-methionine transport via ABC system | H2O [cytosol] + ATP [cytosol] + D-Methionine [extracellular] → ADP [cytosol] + Phosphate [cytosol] + H+ [cytosol] + D-Methionine [cytosol] | several | 7.4.2.j | (1590_._202_._peg_._2107 or 1590_._202_._peg_._2786 or 1590_._202_._peg_._76) and (1590_._202_._peg_._2109 or 1590_._202_._peg_._2785 or 1590_._202_._peg_._75) | -
Butyro-betaine ABC transport | H2O [cytosol] + ATP [cytosol] + Butyro-betaine [extracellular] → ADP [cytosol] + Phosphate [cytosol] + H+ [cytosol] + Butyro-betaine [cytosol] | several | - | 1590_._202_._peg_._1962 and 1590_._202_._peg_._1962 and 1590_._202_._peg_._1963 | -
Gly-Cys ABC transporters | H2O [cytosol] + ATP [cytosol] + Gly-Cys [extracellular] → ADP [cytosol] + Phosphate [cytosol] + H+ [cytosol] + Gly-Cys [cytosol] | several | 3.A.1.5.- | 1590_._202_._peg_._1636 or 1590_._202_._peg_._1638 or 1590_._202_._peg_._1637 or (1590_._202_._peg_._1120 or 1590_._202_._peg_._1640 or 1590_._202_._peg_._2230 or 1590_._202_._peg_._2231 or 1590_._202_._peg_._3012 or 1590_._202_._peg_._3032 or 1590_._202_._peg_._953) | -
Xanthine ion-coupled transport | H+ [extracellular] + XAN [extracellular] ⇌ H+ [cytosol] + XAN [cytosol] | several | 2.A.40.-.- | 1590_._202_._peg_._202 | -
oligopeptide-transporting ATPase | H2O [cytosol] + ATP [cytosol] + Gly-Gln [extracellular] → ADP [cytosol] + Phosphate [cytosol] + H+ [cytosol] + Gly-Gln [cytosol] | several | 3.6.3.23, 3.A.1.5.- | 1590_._202_._peg_._1636 or 1590_._202_._peg_._1638 or 1590_._202_._peg_._1637 or (1590_._202_._peg_._1120 or 1590_._202_._peg_._1640 or 1590_._202_._peg_._2230 or 1590_._202_._peg_._2231 or 1590_._202_._peg_._3012 or 1590_._202_._peg_._3032 or 1590_._202_._peg_._953) | -
allantoin transport in via proton symport | H+ [extracellular] + Allantoin [extracellular] ⇌ H+ [cytosol] + Allantoin [cytosol] | several | - | 1590_._202_._peg_._2009 | -
riboflavin transport in via proton symport | H+ [extracellular] + Riboflavin [extracellular] ⇌ H+ [cytosol] + Riboflavin [cytosol] | several | - | 1590_._202_._peg_._2667 | -
D-alanine transport via proton symport | H+ [extracellular] + D-Alanine [extracellular] ⇌ H+ [cytosol] + D-Alanine [cytosol] | several | 2.A.3.1.- | (1590_._202_._peg_._1981 or 1590_._202_._peg_._2350 or 1590_._202_._peg_._2729) or (1590_._202_._peg_._1981 or 1590_._202_._peg_._2350 or 1590_._202_._peg_._2729) | -
D-galactose transport in via proton symport | H+ [extracellular] + Galactose [extracellular] ⇌ H+ [cytosol] + Galactose [cytosol] | several | - | 1590_._202_._peg_._665 | -
cytosine transport in via proton symport | H+ [extracellular] + Cytosine [extracellular] ⇌ H+ [cytosol] + Cytosine [cytosol] | several | - | 1590_._202_._peg_._2009 | -
Na+/malate symporter | L-Malate [extracellular] + Na+ [extracellular] ⇌ L-Malate [cytosol] + Na+ [cytosol] | several | - | 1590_._202_._peg_._3083 or 1590_._202_._peg_._817 | -
a-ketoglutarate/malate translocator, extracellular | 2-Oxoglutarate [cytosol] + L-Malate [extracellular] ⇌ 2-Oxoglutarate [extracellular] + L-Malate [cytosol] | several | - | 1590_._202_._peg_._829 | -
Transport of a-ketoglutarate, extracellular | 2-Oxoglutarate [extracellular] + H+ [extracellular] ⇌ 2-Oxoglutarate [cytosol] + H+ [cytosol] | several | 2.A.1.6.- | 1590_._202_._peg_._3083 or 1590_._202_._peg_._817 | -
Maltose permease MAL31 | H+ [extracellular] + L-Malate [extracellular] ⇌ H+ [cytosol] + L-Malate [cytosol] | several | 2.A.56.-.- | 1590_._202_._peg_._3083 or 1590_._202_._peg_._817 | -
Thiamine transporter | H+ [extracellular] + Thiamin [extracellular] ⇌ H+ [cytosol] + Thiamin [cytosol] | several | - | 1590_._202_._peg_._2009 | -
L-lactate reversible transport via proton symport | H+ [extracellular] + L-Lactate [extracellular] ⇌ H+ [cytosol] + L-Lactate [cytosol] | several | - | 1590_._202_._peg_._2726 | -
L-lysine reversible transport via proton symport | L-Lysine [extracellular] + H+ [extracellular] ⇌ L-Lysine [cytosol] + H+ [cytosol] | several | - | 1590_._202_._peg_._3171 | -
Glycine betaine transport via ABC system | H2O [cytosol] + ATP [cytosol] + BET [extracellular] → ADP [cytosol] + Phosphate [cytosol] + H+ [cytosol] + BET [cytosol] | several | 3.A.1.12.- | (1590_._202_._peg_._1962 and 1590_._202_._peg_._1962 and 1590_._202_._peg_._1963) or 1590_._202_._peg_._1963 | -
Gly-Try ABC transporters | H2O [cytosol] + ATP [cytosol] + Gly-Tyr [extracellular] → ADP [cytosol] + Phosphate [cytosol] + H+ [cytosol] + Gly-Tyr [cytosol] | several | 3.A.1.5.- | 1590_._202_._peg_._1636 or 1590_._202_._peg_._1638 or 1590_._202_._peg_._1637 or (1590_._202_._peg_._1120 or 1590_._202_._peg_._1640 or 1590_._202_._peg_._2230 or 1590_._202_._peg_._2231 or 1590_._202_._peg_._3012 or 1590_._202_._peg_._3032 or 1590_._202_._peg_._953) | -
ATP phosphohydrolase (ferric-ion-transporting) | H2O [cytosol] + ATP [cytosol] + fe3 [extracellular] → ADP [cytosol] + Phosphate [cytosol] + H+ [cytosol] + fe3 [cytosol] | several | 3.6.3.30, 7.2.2.e | - | -
Proton sodium antiport | H+ [cytosol] + Na+ [extracellular] ⇌ H+ [extracellular] + Na+ [cytosol] | several | - | (1590_._202_._peg_._1141 or 1590_._202_._peg_._1865 or 1590_._202_._peg_._2282) or (1590_._202_._peg_._12 or 1590_._202_._peg_._1297 or 1590_._202_._peg_._229 or 1590_._202_._peg_._464) or (1590_._202_._peg_._12 or 1590_._202_._peg_._1297 or 1590_._202_._peg_._229 or 1590_._202_._peg_._464) | -
manganese transport in via proton symport | Mn2+ [extracellular] + H+ [extracellular] → Mn2+ [cytosol] + H+ [cytosol] | several | 2.A.55.-.- | 1590_._202_._peg_._1084 or 1590_._202_._peg_._1632 or 1590_._202_._peg_._2173 | -
cobalt transport in/out via permease (no H+) | Co2+ [cytosol] ⇌ Co2+ [extracellular] | several | - | 1590_._202_._peg_._1173 | -
arsenobetaine transport in via ABC system | H2O [cytosol] + ATP [cytosol] + ARSENOBETAINE [extracellular] → ADP [cytosol] + Phosphate [cytosol] + H+ [cytosol] + ARSENOBETAINE [cytosol] | several | - | 1590_._202_._peg_._1962 and 1590_._202_._peg_._1962 and 1590_._202_._peg_._1963 | -
L-methionine S-oxide transport via ABC system | H2O [cytosol] + ATP [cytosol] + L-Methionine S-oxide [extracellular] → ADP [cytosol] + Phosphate [cytosol] + H+ [cytosol] + L-Methionine S-oxide [cytosol] | several | - | (1590_._202_._peg_._2107 or 1590_._202_._peg_._2786 or 1590_._202_._peg_._76) and (1590_._202_._peg_._2109 or 1590_._202_._peg_._2785 or 1590_._202_._peg_._75) | -
Mercury (Hg+2) ABC transporter | H2O [cytosol] + ATP [cytosol] + Hg2+ [cytosol] → ADP [cytosol] + Phosphate [cytosol] + H+ [cytosol] + Hg2+ [extracellular] | several | - | 1590_._202_._peg_._1972 or 1590_._202_._peg_._2001 or 1590_._202_._peg_._2614 | -
oligopeptide-transporting ATPase | H2O [cytosol] + ATP [cytosol] + Ala-Leu [extracellular] → ADP [cytosol] + Phosphate [cytosol] + H+ [cytosol] + Ala-Leu [cytosol] | several | 3.6.3.23, 3.A.1.5.- | 1590_._202_._peg_._1636 or 1590_._202_._peg_._1638 or 1590_._202_._peg_._1637 or (1590_._202_._peg_._1120 or 1590_._202_._peg_._1640 or 1590_._202_._peg_._2230 or 1590_._202_._peg_._2231 or 1590_._202_._peg_._3012 or 1590_._202_._peg_._3032 or 1590_._202_._peg_._953) | -
oligopeptide-transporting ATPase | H2O [cytosol] + ATP [cytosol] + gly-asp-L [extracellular] → ADP [cytosol] + Phosphate [cytosol] + H+ [cytosol] + gly-asp-L [cytosol] | several | 3.6.3.23 | 1590_._202_._peg_._1636 or 1590_._202_._peg_._1638 or 1590_._202_._peg_._1637 or (1590_._202_._peg_._1120 or 1590_._202_._peg_._1640 or 1590_._202_._peg_._2230 or 1590_._202_._peg_._2231 or 1590_._202_._peg_._3012 or 1590_._202_._peg_._3032 or 1590_._202_._peg_._953) | -
cytochrome oxidase bd (menaquinol-8: 2 protons) | 0.5 O2 [cytosol] + 2 H+ [cytosol] + Menaquinol 8 [cytosol] → H2O [cytosol] + 2 H+ [extracellular] + Menaquinone 8 [cytosol] | several | - | 1590_._202_._peg_._1682 or 1590_._202_._peg_._1683 | -
monosaccharide-transporting ATPase | H2O [cytosol] + ATP [cytosol] + D-Ribose [extracellular] → ADP [cytosol] + Phosphate [cytosol] + H+ [cytosol] + D-Ribose [cytosol] | several | 3.6.3.17 | 1590_._202_._peg_._2989 | -
Hypoxanthine ion-coupled transport | H+ [extracellular] + HYXN [extracellular] ⇌ H+ [cytosol] + HYXN [cytosol] | several | - | 1590_._202_._peg_._1342 or 1590_._202_._peg_._200 | -
Crotono-betaine ABC transport | H2O [cytosol] + ATP [cytosol] + crotonobetaine [extracellular] → ADP [cytosol] + Phosphate [cytosol] + H+ [cytosol] + crotonobetaine [cytosol] | several | - | 1590_._202_._peg_._1962 and 1590_._202_._peg_._1962 and 1590_._202_._peg_._1963 | -
Dipeptide transport via ABC system (gly-pro-L) | H2O [cytosol] + ATP [cytosol] + gly-pro-L [extracellular] → ADP [cytosol] + Phosphate [cytosol] + H+ [cytosol] + gly-pro-L [cytosol] | several | 3.A.1.5.- | 1590_._202_._peg_._1636 or 1590_._202_._peg_._1638 or 1590_._202_._peg_._1637 or (1590_._202_._peg_._1120 or 1590_._202_._peg_._1640 or 1590_._202_._peg_._2230 or 1590_._202_._peg_._2231 or 1590_._202_._peg_._3012 or 1590_._202_._peg_._3032 or 1590_._202_._peg_._953) | -
Gly-Leu ABC transporters | H2O [cytosol] + ATP [cytosol] + Gly-Leu [extracellular] → ADP [cytosol] + Phosphate [cytosol] + H+ [cytosol] + Gly-Leu [cytosol] | several | 3.A.1.5.- | 1590_._202_._peg_._1636 or 1590_._202_._peg_._1638 or 1590_._202_._peg_._1637 or (1590_._202_._peg_._1120 or 1590_._202_._peg_._1640 or 1590_._202_._peg_._2230 or 1590_._202_._peg_._2231 or 1590_._202_._peg_._3012 or 1590_._202_._peg_._3032 or 1590_._202_._peg_._953) | -
Biotin ABC transporter | H2O [cytosol] + ATP [cytosol] + BIOT [extracellular] → ADP [cytosol] + Phosphate [cytosol] + H+ [cytosol] + BIOT [cytosol] | several | - | 1590_._202_._peg_._2113 | -
ABC-type manganese permease complex | H2O [cytosol] + ATP [cytosol] + Mn2+ [extracellular] → ADP [cytosol] + Phosphate [cytosol] + Mn2+ [cytosol] + H+ [cytosol] | several | 3.6.3.35, 3.A.1.15.-, 7.2.2.c | 1590_._202_._peg_._820 and 1590_._202_._peg_._821 and 1590_._202_._peg_._822 | -
O2 transport via diffusion | O2 [extracellular] ⇌ O2 [cytosol] | several | - | - | -
Dipeptide transport via ABC system (gly-glu) | H2O [cytosol] + ATP [cytosol] + gly-glu-L [extracellular] → ADP [cytosol] + Phosphate [cytosol] + H+ [cytosol] + gly-glu-L [cytosol] | several | - | 1590_._202_._peg_._1636 or 1590_._202_._peg_._1638 or 1590_._202_._peg_._1637 or (1590_._202_._peg_._1120 or 1590_._202_._peg_._1640 or 1590_._202_._peg_._2230 or 1590_._202_._peg_._2231 or 1590_._202_._peg_._3012 or 1590_._202_._peg_._3032 or 1590_._202_._peg_._953) | -
oligopeptide-transporting ATPase | H2O [cytosol] + ATP [cytosol] + Ala-Gln [extracellular] → ADP [cytosol] + Phosphate [cytosol] + H+ [cytosol] + Ala-Gln [cytosol] | several | 3.6.3.23, 3.A.1.5.- | 1590_._202_._peg_._1636 or 1590_._202_._peg_._1638 or 1590_._202_._peg_._1637 or (1590_._202_._peg_._1120 or 1590_._202_._peg_._1640 or 1590_._202_._peg_._2230 or 1590_._202_._peg_._2231 or 1590_._202_._peg_._3012 or 1590_._202_._peg_._3032 or 1590_._202_._peg_._953) | -
Uracil permease | H+ [extracellular] + Uracil [extracellular] ⇌ H+ [cytosol] + Uracil [cytosol] | several | 2.A.40.-.- | 1590_._202_._peg_._2009 or 1590_._202_._peg_._93 | -
ATP phosphohydrolase (polar-amino-acid-importing) | H2O [cytosol] + ATP [cytosol] + L-Glutamine [extracellular] → ADP [cytosol] + Phosphate [cytosol] + L-Glutamine [cytosol] + H+ [cytosol] | several | 3.6.3.21, 7.4.2.1 | 1590_._202_._peg_._1318 | -
Dipeptide transport via ABC system (met-ala) | H2O [cytosol] + ATP [cytosol] + met-L-ala-L [extracellular] → ADP [cytosol] + Phosphate [cytosol] + H+ [cytosol] + met-L-ala-L [cytosol] | several | 3.A.1.5.- | 1590_._202_._peg_._1636 or 1590_._202_._peg_._1638 or 1590_._202_._peg_._1637 or (1590_._202_._peg_._1120 or 1590_._202_._peg_._1640 or 1590_._202_._peg_._2230 or 1590_._202_._peg_._2231 or 1590_._202_._peg_._3012 or 1590_._202_._peg_._3032 or 1590_._202_._peg_._953) | -
Dipeptide transport via ABC system (gly-asn) | H2O [cytosol] + ATP [cytosol] + gly-asn-L [extracellular] → ADP [cytosol] + Phosphate [cytosol] + H+ [cytosol] + gly-asn-L [cytosol] | several | 3.A.1.5.- | 1590_._202_._peg_._1636 or 1590_._202_._peg_._1638 or 1590_._202_._peg_._1637 or (1590_._202_._peg_._1120 or 1590_._202_._peg_._1640 or 1590_._202_._peg_._2230 or 1590_._202_._peg_._2231 or 1590_._202_._peg_._3012 or 1590_._202_._peg_._3032 or 1590_._202_._peg_._953) | -
Potassium uptake | K+ [extracellular] ⇌ K+ [cytosol] | several | 1.A.1.-.- | 1590_._202_._peg_._2331 | -
oligopeptide-transporting ATPase | H2O [cytosol] + ATP [cytosol] + Ala-His [extracellular] → ADP [cytosol] + Phosphate [cytosol] + H+ [cytosol] + Ala-His [cytosol] | several | 3.6.3.23, 3.A.1.5.- | 1590_._202_._peg_._1636 or 1590_._202_._peg_._1638 or 1590_._202_._peg_._1637 or (1590_._202_._peg_._1120 or 1590_._202_._peg_._1640 or 1590_._202_._peg_._2230 or 1590_._202_._peg_._2231 or 1590_._202_._peg_._3012 or 1590_._202_._peg_._3032 or 1590_._202_._peg_._953) | -
thiamine transport via ABC system | H2O [cytosol] + ATP [cytosol] + Thiamin [extracellular] → ADP [cytosol] + Phosphate [cytosol] + H+ [cytosol] + Thiamin [cytosol] | several | 7.6.2.p | 1590_._202_._peg_._2213 and 1590_._202_._peg_._2214 | -
CO2 transporter via diffusion | CO2 [extracellular] ⇌ CO2 [cytosol] | several | - | - | -
chlorideion transport out via diffusion | Cl- [extracellular] → Cl- [cytosol] | several | - | - | -
calcium transport in/out via proton antiporter | Ca2+ [extracellular] + H+ [cytosol] → Ca2+ [cytosol] + H+ [extracellular] | several | 2.A.19.-.- | - | -
ATP-dependent permease AUS1 | Lanosterol [extracellular] → Lanosterol [cytosol] | several | - | - | -
Branched chain amino acid:H+ symporter (Isoleucine) | H+ [extracellular] + L-Isoleucine [extracellular] → H+ [cytosol] + L-Isoleucine [cytosol] | several | - | - | -
L-valine transport in via proton symport | H+ [extracellular] + L-Valine [extracellular] → H+ [cytosol] + L-Valine [cytosol] | several | - | - | -
Octadecanoate transport via proton symport | H+ [extracellular] + ocdca [extracellular] → H+ [cytosol] + ocdca [cytosol] | several | - | - | -
sulfate transport in via proton symport | Sulfate [extracellular] + H+ [extracellular] → Sulfate [cytosol] + H+ [cytosol] | several | 2.A.53.-.- | - | -
spermidine transport via ABC system | H2O [cytosol] + ATP [cytosol] + Spermidine [extracellular] → ADP [cytosol] + Phosphate [cytosol] + H+ [cytosol] + Spermidine [cytosol] | several | 3.6.3.31 | - | -
Menaquinone transport | Menaquinone 7 [extracellular] → Menaquinone 7 [cytosol] | several | - | - | -
Pantothenate sodium symporter | PAN [extracellular] + Na+ [extracellular] → PAN [cytosol] + Na+ [cytosol] | several | - | - | -
Heme transport via ABC system | H2O [cytosol] + ATP [cytosol] + Heme [extracellular] → ADP [cytosol] + Phosphate [cytosol] + Heme [cytosol] + H+ [cytosol] | several | - | - | -
NMN permease | Nicotinamide ribonucleotide [extracellular] → Nicotinamide ribonucleotide [cytosol] | several | - | - | -
folate transport via proton simport | H+ [extracellular] + Folate [extracellular] → H+ [cytosol] + Folate [cytosol] | several | - | - | -
Copper transport via ABC system | H2O [cytosol] + ATP [cytosol] + Cu2+ [extracellular] → ADP [cytosol] + Phosphate [cytosol] + Cu2+ [cytosol] + H+ [cytosol] | several | - | 1590_._202_._peg_._1972 or 1590_._202_._peg_._2001 or 1590_._202_._peg_._2614 | -
Copper-transporting ATPase | H2O [cytosol] + ATP [cytosol] + Cu2+ [cytosol] → ADP [cytosol] + Phosphate [cytosol] + Cu2+ [extracellular] + H+ [cytosol] | several | 3.6.3.-, 3.6.3.4, 3.A.3.-.- | 1590_._202_._peg_._1972 or 1590_._202_._peg_._2001 or 1590_._202_._peg_._2614 | -
Mg2+-importing ATPase | H2O [cytosol] + ATP [cytosol] + Mg [extracellular] → ADP [cytosol] + Phosphate [cytosol] + H+ [cytosol] + Mg [cytosol] | several | 3.6.3.2, 7.2.2.m | - | -
magnesium transport in/out via permease (no H+) | Mg [cytosol] ⇌ Mg [extracellular] | several | 1.A.35.-.- | 1590_._202_._peg_._1173 | -

Genes: 1590_._202_._peg_._1682, 1590_._202_._peg_._2107, 1590_._202_._peg_._2786, 1590_._202_._peg_._76, 1590_._202_._peg_._2109, 1590_._202_._peg_._2785, 1590_._202_._peg_._75, 1590_._202_._peg_._1972, 1590_._202_._peg_._2001, 1590_._202_._peg_._2614, 1590_._202_._peg_._1981, 1590_._202_._peg_._2350, 1590_._202_._peg_._2729, 1590_._202_._peg_._1636, 1590_._202_._peg_._1638, 1590_._202_._peg_._1637, 1590_._202_._peg_._1120, 1590_._202_._peg_._1640, 1590_._202_._peg_._2230, 1590_._202_._peg_._2231, 1590_._202_._peg_._3012, 1590_._202_._peg_._3032, 1590_._202_._peg_._953, 1590_._202_._peg_._1312, 1590_._202_._peg_._378, 1590_._202_._peg_._692, 1590_._202_._peg_._706, 1590_._202_._peg_._979, 1590_._202_._peg_._1586, 1590_._202_._peg_._701, 1590_._202_._peg_._702, 1590_._202_._peg_._431, 1590_._202_._peg_._432, 1590_._202_._peg_._1148, 1590_._202_._peg_._665, 1590_._202_._peg_._2199, 1590_._202_._peg_._2201, 1590_._202_._peg_._1651, 1590_._202_._peg_._2097, 1590_._202_._peg_._1914, 1590_._202_._peg_._903, 1590_._202_._peg_._913, 1590_._202_._peg_._916, 1590_._202_._peg_._917, 1590_._202_._peg_._914, 1590_._202_._peg_._915, 1590_._202_._peg_._1683, 1590_._202_._peg_._2913, 1590_._202_._peg_._316, 1590_._202_._peg_._2243, 1590_._202_._peg_._2470, 1590_._202_._peg_._674, 1590_._202_._peg_._675, 1590_._202_._peg_._336, 1590_._202_._peg_._1231, 1590_._202_._peg_._2118, 1590_._202_._peg_._2570, 1590_._202_._peg_._2066, 1590_._202_._peg_._800, 1590_._202_._peg_._1962, 1590_._202_._peg_._1963, 1590_._202_._peg_._202, 1590_._202_._peg_._2009, 1590_._202_._peg_._2667, 1590_._202_._peg_._2983, 1590_._202_._peg_._2985, 1590_._202_._peg_._829, 1590_._202_._peg_._3083, 1590_._202_._peg_._817, 1590_._202_._peg_._546, 1590_._202_._peg_._542, 1590_._202_._peg_._543, 1590_._202_._peg_._548, 1590_._202_._peg_._547, 1590_._202_._peg_._2726, 1590_._202_._peg_._3171, 1590_._202_._peg_._1141, 1590_._202_._peg_._1865, 1590_._202_._peg_._2282, 1590_._202_._peg_._12, 1590_._202_._peg_._1297, 1590_._202_._peg_._229, 1590_._202_._peg_._464, 1590_._202_._peg_._1084, 1590_._202_._peg_._1632, 1590_._202_._peg_._2173, 1590_._202_._peg_._1173, 1590_._202_._peg_._2179, 1590_._202_._peg_._2180, 1590_._202_._peg_._2451, 1590_._202_._peg_._2989, 1590_._202_._peg_._1342, 1590_._202_._peg_._200, 1590_._202_._peg_._2113, 1590_._202_._peg_._820, 1590_._202_._peg_._821, 1590_._202_._peg_._822, 1590_._202_._peg_._93, 1590_._202_._peg_._1318, 1590_._202_._peg_._2331, 1590_._202_._peg_._2213, 1590_._202_._peg_._2214, 1590_._202_._peg_._139, 1590_._202_._peg_._379, 1590_._202_._peg_._1706, 1590_._202_._peg_._2163, 1590_._202_._peg_._2546, 1590_._202_._peg_._2650, 1590_._202_._peg_._290, 1590_._202_._peg_._293, 1590_._202_._peg_._377, 1590_._202_._peg_._711, 1590_._202_._peg_._138, 1590_._202_._peg_._2651